KBase model GCF_000008925.1: Pentose and glucuronate interconversions
Organism: Ligilactobacillus salivarius UCC118
5 reactions and 7 genes.
The model file names no subsystems; reactions are grouped by the subsystem or pathway that their identifiers have in BiGG, VMH, KEGG or MetaCyc, so a group may be only a fragment of its pathway.

1. Xylitol:NAD+ 2-oxidoreductase (D-xylulose-forming), EC 1.1.1.9
   NAD + Xylitol ⇌ NADH + H+ + D-Lyxulose  (cytosol)
   Genes: LSL_1953

2. UTP:alpha-D-glucose-1-phosphate uridylyltransferase, EC 2.7.7.9
   UTP + Glucose-1-phosphate ⇌ PPi + UDP-glucose  (cytosol)
   Genes: LSL_1268

3. ATP:L-xylulose 1-phosphotransferase, EC 2.7.1.5
   ATP + L-Lyxulose ⇌ ADP + H+ + L-Xylulose 1-phosphate  (cytosol)
   Genes: LSL_1752

4. L-Arabitol:NADP+ 1-oxidoreductase, EC 1.1.1.21
   NADP + L-Lyxitol ⇌ NADPH + H+ + L-Arabinose  (cytosol)
   Genes: LSL_0710 and LSL_0320 and LSL_1681 and LSL_1746

5. 2,5-dioxopentanoate:NADP+ 5-oxidoreductase, EC 1.2.1.26, 1.2.1.3
   H2O + NADP + 2,5-Dioxopentanoate → NADPH + 2-Oxoglutarate + 2 H+  (cytosol)